AGORA2 Pseudomonas aeruginosa 2192: CoA synthesis
Organism: Pseudomonas aeruginosa 2192
12 reactions and 24 genes.
Reactions are grouped by the subsystem they have in other AGORA2 strains.

reaction | equation | compartment | EC | gene rule | PMID
2DHPL: 2 dehydropantoate formaldehyde lyase 3 methyl 2 oxobutanoate forming | 2-Dehydropantoate ⇌ 3-methyl-2-oxobutanoate + formaldehyde | cytoplasm | - | PA2G_RS26085 | -
MOHMT: 3-methyl-2-oxobutanoate hydroxymethyltransferase | 3-methyl-2-oxobutanoate + H2O + 5,10-Methylenetetrahydrofolate → 2-Dehydropantoate + 5,6,7,8-Tetrahydrofolate | cytoplasm | 2.1.2.11 | PA2G_RS26735 or PA2G_RS02905 or WP_003095147.1 or WP_003087450.1 or PA2G_RS26085 | -
DPRr: 2 dehydropantoate 2 reductase | 2-Dehydropantoate + H+ + NADPH ⇌ NADP+ + (R)-Pantoate | cytoplasm | 1.1.1.169 | PA2G_RS26915 or WP_004352656.1 or PA2G_RS03690 or PA2G_RS28975 or WP_003110160.1 or WP_004349122.1 or WP_003110160.1 or PA2G_RS28975 or PA2G_RS03690 or WP_004349122.1 | -
PANTS: pantothenate synthase | beta-alanine + ATP + (R)-Pantoate → AMP + H+ + (R)-Pantothenate + Diphosphate | cytoplasm | 6.3.2.1 | WP_004352637.1 or PA2G_RS26730 or WP_023081354.1 or PA2G_RS10650 | -
PNTK: Pantothenate Kinase | ATP + (R)-Pantothenate → D-4-Phosphopantothenate + ADP + H+ | cytoplasm | 2.7.1.33 | PA2G_RS19035 | -
PPNCL3: Phosphopantothenate-Cysteine Ligase | D-4-Phosphopantothenate + ATP + L-cysteine → N-((R)-4-Phosphopantothenoyl)-L-cysteine + AMP + H+ + Diphosphate | cytoplasm | 6.3.2.-, 6.3.2.5 | PA2G_RS23675 | -
PPCDC: Phosphopantothenoylcysteine Decarboxylase | N-((R)-4-Phosphopantothenoyl)-L-cysteine + H+ → CO2 + Pantetheine 4-phosphate | cytoplasm | 4.1.1.36 | (PA2G_RS23675 or WP_003098292.1) and PA2G_RS23675 | -
PTPAT: Phosphopantetheine Adenylyltransferase (Ec 2.7.7.3) | ATP + H+ + Pantetheine 4-phosphate → Dephospho-CoA + Diphosphate | cytoplasm | - | WP_003084466.1 or PA2G_RS21915 | -
DPCOAK: Dephospho Coenzyme A Kinase | ATP + Dephospho-CoA → ADP + CoA + H+ | cytoplasm | 2.7.1.24 | WP_003112838.1 or PA2G_RS28305 | -
r0671: (R)-4-Phosphopantothenate:L-Cysteine Ligase Ec:6.3.2.5 | D-4-Phosphopantothenate + CTP + L-cysteine → N-((R)-4-Phosphopantothenoyl)-L-cysteine + CMP + H+ + Diphosphate | cytoplasm | 6.3.2.5 | PA2G_RS23675 | -
ACPS1: acyl-carrier protein synthase | apoprotein + CoA → acyl carrier protein + H+ + adenosine 3,5-bismonophosphate(4-) | cytoplasm | 2.7.8.7 | PA2G_RS00750 | -
ACPpds: [acyl-carrier-protein] phosphodiesterase | acyl carrier protein + H2O → apoprotein + H+ + Pantetheine 4-phosphate | cytoplasm | 3.1.4.14 | PA2G_RS29205 | -